One subsystem of GCA_014931415.1 (dienerlab/2026_strain_course), a genome-scale metabolic model of an organism or community that the file does not name: 33 reactions and 2 genes.

reaction | equation | compartment | EC | gene rule | PMID
Butanoate:CoA ligase (AMP-forming) | ATP + CoA + Butyrate → PPi + H+ + AMP + Butyryl-CoA | cytosol | 6.2.1.2, 6.2.1.3 | CP063121_1_1369 or CP063121_1_1817 | -
Palmitate:CoA ligase (AMP-forming) | ATP + CoA + Palmitate → PPi + H+ + AMP + Palmitoyl-CoA | cytosol | 6.2.1.2, 6.2.1.3 | CP063121_1_1369 or CP063121_1_1817 | -
FACOAL140(ISO) | ATP + CoA + fa1 → PPi + AMP + fa1coa | cytosol | 6.2.1.2, 6.2.1.3 | CP063121_1_1369 or CP063121_1_1817 | -
FACOAL150(anteiso) | ATP + CoA + fa4 → PPi + AMP + fa4coa | cytosol | 6.2.1.2, 6.2.1.3 | CP063121_1_1369 or CP063121_1_1817 | -
FACOAL150(ISO) | ATP + CoA + fa3 → PPi + AMP + fa3coa | cytosol | 6.2.1.2, 6.2.1.3 | CP063121_1_1369 or CP063121_1_1817 | -
FACOAL160(ISO) | ATP + CoA + fa6 → PPi + AMP + fa6coa | cytosol | 6.2.1.2, 6.2.1.3 | CP063121_1_1369 or CP063121_1_1817 | -
FACOAL170(anteiso) | ATP + CoA + fa12 → PPi + AMP + fa12coa | cytosol | 6.2.1.2, 6.2.1.3 | CP063121_1_1369 or CP063121_1_1817 | -
FACOAL170(ISO) | ATP + CoA + fa11 → PPi + AMP + fa11coa | cytosol | 6.2.1.2, 6.2.1.3 | CP063121_1_1369 or CP063121_1_1817 | -
acyl-coenzyme A ligase | ATP + CoA + Myristic acid → PPi + H+ + AMP + Myristoyl-CoA | cytosol | 6.2.1.2, 6.2.1.3 | CP063121_1_1369 or CP063121_1_1817 | -
fatty-acid-CoA ligase (decanoate transport via vectoral Co-A coupling) | ATP [cytosol] + CoA [cytosol] + H+ [extracellular space] + Decanoate [extracellular space] → PPi [cytosol] + 2 H+ [cytosol] + AMP [cytosol] + Decanoyl-CoA [cytosol] | several | 6.2.1.2, 6.2.1.3 | CP063121_1_1369 or CP063121_1_1817 | -
fatty-acid-CoA ligase (dodecanoate transport via vectoral Co-A coupling) | ATP [cytosol] + CoA [cytosol] + H+ [extracellular space] + ddca [extracellular space] → PPi [cytosol] + 2 H+ [cytosol] + AMP [cytosol] + Lauroyl-CoA [cytosol] | several | 6.2.1.2, 6.2.1.3 | CP063121_1_1369 or CP063121_1_1817 | -
fatty-acid-CoA ligase (tetradecanoate transport via vectoral Co-A coupling) | ATP [cytosol] + CoA [cytosol] + H+ [extracellular space] + Myristic acid [extracellular space] → PPi [cytosol] + 2 H+ [cytosol] + AMP [cytosol] + Myristoyl-CoA [cytosol] | several | 6.2.1.2, 6.2.1.3 | CP063121_1_1369 or CP063121_1_1817 | -
fatty-acid-CoA ligase (tetradecenoate transport via vectoral Co-A coupling) | ATP [cytosol] + CoA [cytosol] + H+ [extracellular space] + tetradecenoate [extracellular space] → PPi [cytosol] + H+ [cytosol] + AMP [cytosol] + Tetradecenoyl-CoA [cytosol] | several | 6.2.1.2, 6.2.1.3 | CP063121_1_1369 or CP063121_1_1817 | -
fatty-acid-CoA ligase (hexadecanoate transport via vectoral Co-A coupling) | ATP [cytosol] + CoA [cytosol] + H+ [extracellular space] + Palmitate [extracellular space] → PPi [cytosol] + 2 H+ [cytosol] + AMP [cytosol] + Palmitoyl-CoA [cytosol] | several | 6.2.1.2, 6.2.1.3 | CP063121_1_1369 or CP063121_1_1817 | -
fatty-acid-CoA ligase (hexadecenoate transport via vectoral Co-A coupling) | ATP [cytosol] + CoA [cytosol] + H+ [extracellular space] + hexadecenoate [extracellular space] → PPi [cytosol] + H+ [cytosol] + AMP [cytosol] + Hexadecenoyl-CoA [cytosol] | several | 6.2.1.2, 6.2.1.3 | CP063121_1_1369 or CP063121_1_1817 | -
fatty-acid-CoA ligase (octadecanoate transport via vectoral Co-A coupling) | ATP [cytosol] + CoA [cytosol] + H+ [extracellular space] + ocdca [extracellular space] → PPi [cytosol] + 2 H+ [cytosol] + AMP [cytosol] + strcoa [cytosol] | several | 6.2.1.2, 6.2.1.3 | CP063121_1_1369 or CP063121_1_1817 | -
fatty-acid-CoA ligase (octadecenoate transport via vectoral Co-A coupling) | ATP [cytosol] + CoA [cytosol] + H+ [extracellular space] + octadecenoate [extracellular space] → PPi [cytosol] + H+ [cytosol] + AMP [cytosol] + Octadecenoyl-CoA [cytosol] | several | 6.2.1.2, 6.2.1.3 | CP063121_1_1369 or CP063121_1_1817 | -
fatty-acid-CoA ligase (hexanoate transport via vectoral Co-A coupling) | ATP [cytosol] + CoA [cytosol] + H+ [extracellular space] + Hexanoate [extracellular space] → PPi [cytosol] + 2 H+ [cytosol] + AMP [cytosol] + Hexanoyl-CoA [cytosol] | several | 6.2.1.2, 6.2.1.3 | CP063121_1_1369 or CP063121_1_1817 | -
fatty-acid-CoA ligase (octanoate transport via vectoral Co-A coupling) | ATP [cytosol] + CoA [cytosol] + H+ [extracellular space] + octanoate [extracellular space] → PPi [cytosol] + 2 H+ [cytosol] + AMP [cytosol] + Octanoyl-CoA [cytosol] | several | 6.2.1.2, 6.2.1.3 | CP063121_1_1369 or CP063121_1_1817 | -
octanoyl-CoA ligase | ATP + CoA + octanoate → PPi + H+ + AMP + Octanoyl-CoA | cytosol | 6.2.1.2, 6.2.1.3 | CP063121_1_1369 or CP063121_1_1817 | -
fatty-acid--CoA ligase (octadecynoate) | ATP + CoA + octadecynoate → PPi + AMP + Octadecynoyl-CoA | cytosol | 6.2.1.2, 6.2.1.3 | CP063121_1_1369 or CP063121_1_1817 | -
acyl-coenzyme A ligase | ATP + CoA + ocdca → PPi + H+ + AMP + strcoa | cytosol | 6.2.1.2, 6.2.1.3 | CP063121_1_1369 or CP063121_1_1817 | -
acyl-coenzyme A ligase | ATP + CoA + ddca → PPi + H+ + AMP + Lauroyl-CoA | cytosol | 6.2.1.2, 6.2.1.3 | CP063121_1_1369 or CP063121_1_1817 | -
fatty-acid--CoA ligase (decanoate), peroxisomal | ATP + CoA + Decanoate → PPi + H+ + AMP + Decanoyl-CoA | cytosol | 6.2.1.2, 6.2.1.3 | CP063121_1_1369 or CP063121_1_1817 | -
fatty-acid--CoA ligase (Iso-C16:1) | ATP + CoA + Fatty acid (Iso-C16:1) ⇌ PPi + H+ + AMP + Iso-C16:1 CoA | cytosol | 6.2.1.2, 6.2.1.3 | CP063121_1_1369 or CP063121_1_1817 | -
fatty-acid--CoA ligase (anteiso-C17:1) | ATP + CoA + Fatty acid (Anteiso-C17:1) ⇌ PPi + H+ + AMP + Anteiso-C17:1 CoA | cytosol | 6.2.1.2, 6.2.1.3 | CP063121_1_1369 or CP063121_1_1817 | -
fatty-acid--CoA ligase (Iso-C17:1) | ATP + CoA + Fatty acid (Iso-C17:1) ⇌ PPi + H+ + AMP + Iso-C17:1 CoA | cytosol | 6.2.1.2, 6.2.1.3 | CP063121_1_1369 or CP063121_1_1817 | -
fatty-acid--CoA ligase (Iso-C14:0) | ATP + CoA + fa1 → PPi + AMP + Iso-C14:0 CoA | cytosol | 6.2.1.2, 6.2.1.3 | CP063121_1_1369 or CP063121_1_1817 | -
fatty-acid--CoA ligase (anteiso-C15:0) | ATP + CoA + fa4 → PPi + AMP + Anteiso-C15:0 CoA | cytosol | 6.2.1.2, 6.2.1.3 | CP063121_1_1369 or CP063121_1_1817 | -
fatty-acid--CoA ligase (Iso-C15:0) | ATP + CoA + fa3 → PPi + AMP + Iso-C15:0 CoA | cytosol | 6.2.1.2, 6.2.1.3 | CP063121_1_1369 or CP063121_1_1817 | -
fatty-acid--CoA ligase (Iso-C16:0) | ATP + CoA + fa6 → PPi + AMP + Iso-C16:0 CoA | cytosol | 6.2.1.2, 6.2.1.3 | CP063121_1_1369 or CP063121_1_1817 | -
fatty-acid--CoA ligase (Iso-C17:0) | ATP + CoA + fa11 → PPi + AMP + Iso-C17:0 CoA | cytosol | 6.2.1.2, 6.2.1.3 | CP063121_1_1369 or CP063121_1_1817 | -
acyl coa transferase (c18:1(c9)) | ATP + CoA + Oleate → PPi + H+ + AMP + cis-octadec-9-enoyl-coa | cytosol | 6.2.1.2, 6.2.1.3 | CP063121_1_1369 or CP063121_1_1817 | -

Genes: CP063121_1_1369, CP063121_1_1817

Subsystem: fatty acid salvage